F_prausnitzii_A2165 (cumbof/muODE): glucose and glucose-1-phosphate degradation
Organism: an organism or community that the file does not name
5 reactions and 2 genes.

1. alpha-D-Glucose 1-phosphate 1,6-phosphomutase (rxn00704_c0), EC 5.4.2.2
   Glucose-1-phosphate <-> D-glucose-6-phosphate  (cytosol)
   Genes: CP022479_1_766

2. D-Ribose 1,5-phosphomutase (rxn00778_c0), EC 5.4.2.7
   Ribose 1-phosphate <-> ribose-5-phosphate  (cytosol)
   Genes: CP022479_1_2535 or CP022479_1_766

3. alpha-D-Hexose 1-phosphate 1,6-phosphomutase (rxn02379_c0), EC 5.4.2.2
   alpha-D-Hexose 1-phosphate <-> alpha-D-Hexose 6-phosphate  (cytosol)
   Genes: CP022479_1_766

4. alpha-D-glucose 1,6-phosphomutase (rxn12204_c0), EC 5.4.2.2
   Glucose-1-phosphate <-> beta-D-Glucose 6-phosphate  (cytosol)
   Genes: CP022479_1_766

5. D-Ribose 1,5-phosphomutase (rxn15115_c0), EC 5.4.2.7
   Ribose 1-phosphate <-> alpha-D-Ribose 5-phosphate  (cytosol)
   Genes: CP022479_1_2535 or CP022479_1_766

Genes: CP022479_1_766, CP022479_1_2535